# De Novo Triacylglycerol Biosynthesis TG(a-25:0/i-12:0/i-16:0) (SMP0107163, PW108204)

Organism: Rattus norvegicus
Category: Metabolic

## Description
A triglyceride (TG, triacylglycerol, TAG, or triacylglyceride) is an ester derived from glycerol and three fatty acids. Triglycerides are the main constituents of body fat in humans and other animals, as well as vegetable fat. They are also present in the blood to enable the bidirectional transference of adipose fat and blood glucose from the liver, and are a major component of human skin oils (Wikipedia). De novo biosynthesis of triglycerides is also known as the phosphatidic acid pathway, and it is mainly associated with the liver and adipose tissue. All membrane-localized enzymes are coloured dark green in the image. First, dihydroxyacetone phosphate (or glycerone phosphate) from glycolysis is used by the cytosolic enzyme glycerol-3-phosphate dehydrogenase [NAD(+)] to synthesize sn-glycerol 3-phosphate. Second, the mitochondrial outer membrane enzyme glycerol-3-phosphate acyltransferase esterifies an acyl-group to the sn-1 position of sn-glycerol 3-phosphate to form 1-acyl-sn-glycerol 3-phosphate (lysophosphatidic acid or LPA). The next three steps are localized to the endoplasmic reticulum membrane. The enzyme 1-acyl-sn-glycerol-3-phosphate acyltransferase converts LPA into phosphatidic acid (1,2-diacyl-sn-glycerol 3-phosphate) by esterifying an acyl-group to the sn-2 position of the glycerol backbone. Next, magnesium-dependent phosphatidate phosphatase catalyzes the conversion of phosphatidic acid into diacylglycerol. Last, the enzyme diacylglycerol O-acyltransferase synthesizes triacylglycerol from diacylglycerol and a fatty acyl-CoA.

## Proteins
Glycerol-3-phosphate dehydrogenase [NAD(+)] (Gpd1l, D3ZAP9); Glycerol-3-phosphate acyltransferase 2, mitochondrial (Gpat2, D3ZI76); 1-acylglycerol-3-phosphate O-acyltransferase 1; Lipin 2; Diacylglycerol O-acyltransferase 1 (Dgat1, Q9ERM3)

## Metabolites
Anteisopentacosanoyl-CoA; Coenzyme A; DG(a-25:0/i-12:0/0:0); Dihydroxyacetone phosphate; Glycerol 3-phosphate; Hydrogen Ion; Isododecanoyl-CoA; Isohexadecanoyl-CoA; LPA(a-25:0/0:0); NAD; NADH; PA(a-25:0/i-12:0); Phosphate; TG(a-25:0/i-12:0/i-16:0); Water

## Steps
1. NADH + Dihydroxyacetone phosphate + Hydrogen Ion => NAD + Glycerol 3-phosphate; enzyme: Glycerol-3-phosphate dehydrogenase [NAD(+)], cytoplasmic (Gpd1l)
2. Anteisopentacosanoyl-CoA + Glycerol 3-phosphate => Coenzyme A + LPA(a-25:0/0:0); enzyme: Glycerol-3-phosphate acyltransferase 2, mitochondrial (Gpat2)
3. Transport: LPA(a-25:0/0:0) [Mitochondrial Outer Membrane] => LPA(a-25:0/0:0) [Endoplasmic Reticulum Membrane]
4. LPA(a-25:0/0:0) + Isododecanoyl-CoA => Coenzyme A + PA(a-25:0/i-12:0); enzyme: 1-acylglycerol-3-phosphate O-acyltransferase 1
5. Water + PA(a-25:0/i-12:0) => DG(a-25:0/i-12:0/0:0) + Phosphate; enzyme: Lipin 2
6. DG(a-25:0/i-12:0/0:0) + Isohexadecanoyl-CoA => TG(a-25:0/i-12:0/i-16:0) + Coenzyme A; enzyme: Diacylglycerol O-acyltransferase (Dgat1)

## Linked pathways
Glycolysis via Dihydroxyacetone phosphate